# Degradation of aromatic compounds - Idiomarina sp. OXR-189
KEGG pathway idx01220
Organism: Idiomarina sp. OXR-189 (Prokaryotes > Bacteria > other Gammaproteobacteria > Idiomarina)
Genes are placed on KEGG's reference pathway by orthology. The organism may not use every step.
Only part of this genome's gene assignments is listed here.
Class: Pathway map

## Reactions
* 1-Hydroxymethylnaphthalene => 1-Naphthaldehyde. 1-Hydroxymethylnaphthalene + NAD+ <=> 1-Naphthaldehyde + NADH + H+ (R06917, EC 1.1.1.1). Catalysed by S-(hydroxymethyl)glutathione dehydrogenase / alcohol dehydrogenase: UM402_08840.
* (2-Naphthyl)methanol => 2-Naphthaldehyde. (2-Naphthyl)methanol + NAD+ <=> 2-Naphthaldehyde + NADH + H+ (R06927, EC 1.1.1.1). Catalysed by S-(hydroxymethyl)glutathione dehydrogenase / alcohol dehydrogenase: UM402_08840.
